Model Exported from COBRA Toolbox (emilpaulitz/PCM): glycerolipid metabolism
Organism: an organism or community that the file does not name
6 reactions and 2 genes.

reaction | equation | compartment | EC | gene rule | PMID
ATP:glycerol 3-phosphotransferase | Adenosine 5-triphosphate + Glycerol + 0.44804 prot_standard -> Adenosine 5-diphosphate + H+, proton + sn-Glycerol 3-phosphate | chloroplast | 2.7.1.30 | - | -
ATP:glycerol 3-phosphotransferase (reversible) | Adenosine 5-diphosphate + H+, proton + sn-Glycerol 3-phosphate + 0.44804 prot_standard -> Adenosine 5-triphosphate + Glycerol | chloroplast | 2.7.1.30 | - | -
glycerol:NAD+ oxidoreductase | Glycerol + NAD+ + 0.44804 prot_standard -> NADH + H+, proton + D-Glyceraldehyde | chloroplast | 1.1.1.21, 1.1.1.72 | - | -
UDP-sulfoquinovose synthase | UDP-Glucose + H+, proton + Sulfite + 123.572 prot_G00993 -> H2O, water + UDP-6-sulfoquinovose | chloroplast | 3.13.1.1 | ATBla_1_4G39940 | -
D-glyceraldehyde:NAD+ oxidoreductase | H2O, water + D-Glyceraldehyde + NAD+ + 0.933783 prot_Q8W033 -> NADH + 2 H+, proton + Glycerate | chloroplast | 1.2.1.3 | At4g34240 | -
glycerol:NADP+ oxidoreductase | NADP+ + Glycerol + 0.44804 prot_standard -> NADPH + H+, proton + D-Glyceraldehyde | chloroplast | 1.1.1.2, 1.1.1.21, 1.1.1.372, 1.1.1.72 | - | -

Genes: At4g34240, ATBla_1_4G39940